Pentose phosphate pathway in Homo sapiens
Subsystem of blankName (saracardoso/Metabolic_Models), a genome-scale metabolic model of Homo sapiens. It holds 29 reactions and 29 genes.

1. MAR04351, EC 5.3.1.6
   ribose-5-phosphate <-> ribulose-5-phosphate  (endoplasmic reticulum)
   Genes: RPIA
   Evidence: PMID 14690456, 14988808, 15234337, 2843500

2. MAR04354, EC 5.4.2.2, 5.4.2.7
   ribose-1-phosphate <-> ribose-5-phosphate  (cytosol)
   Genes: PGM1 or PGM2
   Evidence: PMID 14953458, 3023765, 5769188, 8050998

3. MAR04052, EC 2.7.6.1
   ATP + ribose-5-phosphate -> AMP + H+ + PRPP  (cytosol)
   Genes: PRPS2 or PRPS1 or PRPS1L1
   Evidence: PMID 11101685, 7572345

4. MAR04350, EC 2.7.1.15
   ADP + H+ + ribose-5-phosphate <-> ATP + ribose  (cytosol)
   Genes: BABAM2 or RBKS
   Evidence: PMID 13295274, 17618002

5. MAR04841, EC 1.2.1.5
   H+ + NADH + ribose <-> NAD+ + ribitol  (cytosol)
   Genes: ALDH3B1 or ALDH3A1 or ALDH3B2 or ALDH1A3
   Evidence: PMID 15234337

6. MAR04352, EC 5.3.1.6
   ribose-5-phosphate <-> ribulose-5-phosphate  (cytosol)
   Genes: RPIA
   Evidence: PMID 14690456, 14988808, 15234337, 2843500

7. Ribulose 5-Phosphate 3-Epimerase, EC 5.1.3.1
   2 ribulose-5-phosphate <-> 2 D-xylulose-5-phosphate  (cytosol)
   Genes: RPE
   Evidence: PMID 4382012, 13575411

8. MAR04404, EC 2.2.1.1
   D-xylulose-5-phosphate + erythrose-4-phosphate <-> fructose-6-phosphate + GAP  (cytosol)
   Genes: TKTL1 or TKTL2 or TKT
   Evidence: PMID 234468, 2495942, 2843500, 3089282, 5141430, 7115375, 7154948, 9924800

9. MAR04565, EC 2.2.1.2
   GAP + sedoheptulose-7-phosphate <-> erythrose-4-phosphate + fructose-6-phosphate  (cytosol)
   Genes: TALDO1
   Evidence: PMID 8549825

10. MAR04398, EC 4.1.2.4
   2-deoxy-D-ribose-5-phosphate <-> acetaldehyde + GAP  (cytosol)
   Genes: DERA
   Evidence: PMID 4989681, 9226884

11. MAR04501, EC 2.2.1.1
   D-xylulose-5-phosphate + ribose-5-phosphate <-> GAP + sedoheptulose-7-phosphate  (cytosol)
   Genes: TKTL1 or TKTL2 or TKT
   Evidence: PMID 13385248, 2495942

12. MAR04567, EC 2.7.1.11
   ADP + H+ + sedoheptulose-1,7-bisphosphate <-> ATP + sedoheptulose-7-phosphate  (cytosol)
   Genes: PFKP or PFKL or PFKM
   Evidence: PMID 4084320, 4272358

13. MAR04568, EC 2.7.1.11
   H+ + sedoheptulose-1,7-bisphosphate + UDP <-> sedoheptulose-7-phosphate + UTP  (cytosol)
   Genes: PFKP or PFKL or PFKM
   Evidence: PMID 11945275

14. MAR04477, EC 5.1.3.1
   D-xylulose-5-phosphate -> ribulose-5-phosphate  (cytosol)
   Genes: RPE or RPEL1
   Evidence: PMID 15234337, 234468, 2843500 Closed in the default model.

15. MAR04710, EC 5.4.2.7
   2-deoxy-D-ribose-1-phosphate <-> 2-deoxy-D-ribose-5-phosphate  (cytosol)
   Genes: PGM2 or ST20
   Evidence: PMID 3023765

16. MAR08074, EC 2.7.1.15
   ATP + deoxyribose -> 2-deoxy-D-ribose-5-phosphate + ADP + H+  (cytosol)
   Genes: BABAM2 or RBKS Closed in the default model.

17. L-Arabinitol 4-Dehydrogenase, EC 3.1.1.4
   NAD+ + D-Arabitol <-> H+ + L-xylulose + NADH  (cytosol)
   Evidence: PMID 16435225

18. Hydrolysis of Glycylphenylalanine
   H2O + Glycyl-Phenylalanine -> glycine + phenylalanine  (cytosol) Closed in the default model.

19. MAR04304, EC 1.1.1.49
   glucose-6-phosphate + NADP+ -> glucono-1,5-lactone-6-phosphate + H+ + NADPH  (endoplasmic reticulum)
   Genes: G6PD
   Evidence: PMID 15774558, 16756494, 2753047, 4169027

20. MAR04623, EC 3.1.1.31
   glucono-1,5-lactone-6-phosphate + H2O -> 6-phospho-D-gluconate + H+  (endoplasmic reticulum)
   Genes: H6PD or PGLS
   Evidence: PMID 3858849, 3932573, 6852020, 971315

21. MAR04473, EC 1.1.1.44
   6-phospho-D-gluconate + NADP+ -> CO2 + NADPH + ribulose-5-phosphate  (endoplasmic reticulum)
   Genes: PGD
   Evidence: PMID 12398160, 1504088, 15558954, 16756494, 2753047, 3943305, 6212636, 7194116, 7225115, 7623792

22. MAR08653, EC 3.1.1.31
   glucono-1,5-lactone-6-phosphate + H+ + NADH <-> glucose-6-phosphate + NAD+  (endoplasmic reticulum)
   Genes: H6PD or PGLS

23. MAR04306, EC 1.1.1.49
   glucono-1,5-lactone-6-phosphate + H+ + NADPH <-> glucose-6-phosphate + NADP+  (cytosol)
   Genes: G6PD
   Evidence: PMID 15774558, 16756494, 2753047, 4169027

24. Glucose 6-Phosphate Dehydrogenase
   3 glucose-6-phosphate + 3 NADP+ -> 3 glucono-1,5-lactone-6-phosphate + 3 H+ + 3 NADPH  (cytosol)
   Genes: G6PD
   Evidence: PMID 4382012, 13575411

25. MAR04625, EC 3.1.1.31
   glucono-1,5-lactone-6-phosphate + H2O -> 6-phospho-D-gluconate + H+  (cytosol)
   Genes: H6PD or PGLS
   Evidence: PMID 3858849, 3932573, 6852020, 971315

26. MAR04474, EC 1.1.1.44
   6-phospho-D-gluconate + NADP+ -> CO2 + NADPH + ribulose-5-phosphate  (cytosol)
   Genes: PGD
   Evidence: PMID 12398160, 1504088, 15558954, 16756494, 2753047, 3943305, 6212636, 7194116, 7225115, 7623792

27. MAR04476, EC 2.3.1.57
   6-phospho-D-gluconate + ADP + H+ <-> ATP + D-gluconic acid  (cytosol)
   Genes: SAT1 or SAT2
   Evidence: PMID 10978316

28. Phosphogluconate Dehydrogenase, EC 1.1.1.44
   3 6-phospho-D-gluconate + 3 NADP+ -> 3 CO2 + 3 NADPH + 3 ribulose-5-phosphate  (cytosol)
   Genes: PGD
   Evidence: PMID 4382012, 13575411

29. 6-Phosphogluconolactonase, EC 3.1.1.31
   3 glucono-1,5-lactone-6-phosphate + 3 H2O -> 3 6-phospho-D-gluconate + 3 H+  (cytosol)
   Genes: PGLS
   Evidence: PMID 4382012, 13575411